One subsystem of AGORA2 Pseudomonas mendocina NBRC 14162, a genome-scale metabolic model of Pseudomonas mendocina NBRC 14162, version 2.01: 11 reactions and 9 genes.
Reactions are grouped by the subsystem they have in other AGORA2 strains.

1. Cytosine Deaminase, EC 3.5.4.1
   cytosine + H2O + H+ -> Ammonium + uracil  (cytoplasm)
   Genes: PME1_RS08630

2. DUTP Diphosphatase, EC 3.6.1.-, 3.6.1.23, 3.6.1.9
   dUTP + H2O -> dUMP + H+ + Diphosphate  (cytoplasm)
   Genes: PME1_RS19050

3. 5-Nucleotidase (dUMP), EC 3.1.3.5, 3.1.3.89
   dUMP + H2O -> Deoxyuridine + phosphate  (cytoplasm)
   Genes: PME1_RS06400 or PME1_RS12060 or PME1_RS23370

4. 5-Methylcytosine aminohydrolase, EC 3.5.4.1
   5-Methylcytosine + H2O + H+ -> Ammonium + Thymine  (cytoplasm)
   Genes: PME1_RS08630

5. Thymidine Phosphorylase, EC 2.4.2.2, 2.4.2.4
   phosphate + Thymidine <-> 2-Deoxy-D-ribose 1-phosphate + Thymine  (cytoplasm)
   Genes: PME1_RS05440 or PME1_RS05335

6. 5-Nucleotidase (dCMP), EC 3.1.3.5, 3.1.3.89
   dCMP + H2O -> Deoxycytidine + phosphate  (cytoplasm)
   Genes: PME1_RS12060 or PME1_RS06400

7. 5-Nucleotidase (CMP), EC 3.1.3.5, 3.1.3.91
   CMP + H2O -> Cytidine + phosphate  (cytoplasm)
   Genes: PME1_RS12060 or PME1_RS06400

8. pyrimidine nucleoside phosphorylase cytosine, EC 2.4.2.2
   cytosine + alpha-D-Ribose 1-phosphate <-> Cytidine + phosphate  (cytoplasm)

9. 5-Nucleotidase (dTMP), EC 3.1.3.35, 3.1.3.5, 3.1.3.89
   dTMP + H2O -> phosphate + Thymidine  (cytoplasm)
   Genes: PME1_RS12060 or PME1_RS06400

10. P1,P4-Bis(5-nucleosyl)-tetraphosphate nucleotidohydrolase, EC 3.6.1.17
   H2O + P1,P4-Bis(5-uridyl) tetraphosphate; UppppU <-> 2 H+ + UMP + UTP  (cytoplasm)
   Genes: PME1_RS08925 or PME1_RS22300

11. 5-Nucleotidase (UMP), EC 3.1.3.5
   H2O + UMP -> phosphate + Uridine  (cytoplasm)
   Genes: PME1_RS12060 or PME1_RS06400

Genes: PME1_RS08630, PME1_RS19050, PME1_RS06400, PME1_RS12060, PME1_RS23370, PME1_RS05440, PME1_RS05335, PME1_RS08925, PME1_RS22300

Subsystem: Pyrimidine catabolism